Reactions with no subsystem in Escherichia coli str. K-12 substr. MG1655 (part 32 of 91)
Subsystem of iML1515_RBA (SchubertP/DeleteriousGenes), a genome-scale metabolic model of Escherichia coli str. K-12 substr. MG1655. It holds 5462 reactions and 1613 genes.

- 0.001 N-Formylmethionyl-tRNA [cytosol] + 0.675 GTP [cytosol] + 1.014 H2O [cytosol] + 0.027 L-Alanyl-tRNA(Ala) [cytosol] + 0.002 L-Cysteinyl-tRNA(Cys) [cytosol] + 0.015 L-Aspartyl-tRNA(Asp) [cytosol] + 0.021 L-Glutamyl-tRNA(Glu) [cytosol] + 0.016 L-Phenylalanyl-tRNA(Phe) [cytosol] + 0.031 Glycyl-tRNA(Gly) [cytosol] + 0.005 L-Histidyl-tRNA(His) [cytosol] + 0.012 L-Isoleucyl-tRNA(Ile) [cytosol] + 0.014 L-Lysine-tRNA (Lys) [cytosol] + 0.038 L-Leucyl-tRNA(Leu) [cytosol] + 0.013 L-Methionyl-tRNA (Met) [cytosol] + 0.013 L-Asparaginyl-tRNA(Asn) [cytosol] + 0.016 L-Prolyl-tRNA(Pro) [cytosol] + 0.021 L-Glutaminyl-tRNA(Gln) [cytosol] + 0.021 L-Arginyl-tRNA(Arg) [cytosol] + 0.02 L-Seryl-tRNA(Ser) [cytosol] + 0.015 L-Threonyl-tRNA(Thr) [cytosol] + 0.029 L-Valyl-tRNA(Val) [cytosol] + 0.002 L-Tryptophanyl-tRNA(Trp) [cytosol] + 0.006 L-Tyrosyl-tRNA(Tyr) [cytosol] + 0.337 ATP [cytosol] => 0.014 TRNA(Met) [cytosol] + 0.001 L-Methionine [cytosol] + 0.001 Formate [cytosol] + 0.675 GDP [cytosol] + 1.012 Phosphate [cytosol] + 1.35 H+ [cytosol] + 0.027 TRNA(Ala) [cytosol] + 0.002 TRNA(Cys) [cytosol] + 0.015 TRNA(Asp) [cytosol] + 0.021 TRNA (Glu) [cytosol] + 0.016 TRNA(Phe) [cytosol] + 0.031 TRNA(Gly) [cytosol] + 0.005 TRNA(His) [cytosol] + 0.012 TRNA(Ile) [cytosol] + 0.014 TRNA(Lys) [cytosol] + 0.038 TRNA(Leu) [cytosol] + 0.013 TRNA Asn C10H17O10PR2 [cytosol] + 0.016 TRNA(Pro) [cytosol] + 0.021 TRNA(Gln) [cytosol] + 0.021 TRNA(Arg) [cytosol] + 0.02 TRNA(Ser) [cytosol] + 0.015 TRNA(Thr) [cytosol] + 0.029 TRNA(Val) [cytosol] + 0.002 TRNA(Trp) [cytosol] + 0.006 TRNA(Tyr) [cytosol] + 0.337 capacity pm_translation [cytosol] + 0.337 ADP [cytosol] + 0.0337 capacity pm_folding [cytosol] + macromolecule b1441 (P77795) [inner membrane]. production reaction for b1441 (µmol), no gene assigned.
- 0.001 N-Formylmethionyl-tRNA [cytosol] + 0.627 GTP [cytosol] + 0.942 H2O [cytosol] + 0.036 L-Alanyl-tRNA(Ala) [cytosol] + 0.007 L-Aspartyl-tRNA(Asp) [cytosol] + 0.003 L-Glutamyl-tRNA(Glu) [cytosol] + 0.025 L-Phenylalanyl-tRNA(Phe) [cytosol] + 0.026 Glycyl-tRNA(Gly) [cytosol] + 0.002 L-Histidyl-tRNA(His) [cytosol] + 0.019 L-Isoleucyl-tRNA(Ile) [cytosol] + 0.006 L-Lysine-tRNA (Lys) [cytosol] + 0.052 L-Leucyl-tRNA(Leu) [cytosol] + 0.014 L-Methionyl-tRNA (Met) [cytosol] + 0.008 L-Asparaginyl-tRNA(Asn) [cytosol] + 0.022 L-Prolyl-tRNA(Pro) [cytosol] + 0.01 L-Glutaminyl-tRNA(Gln) [cytosol] + 0.01 L-Arginyl-tRNA(Arg) [cytosol] + 0.015 L-Seryl-tRNA(Ser) [cytosol] + 0.018 L-Threonyl-tRNA(Thr) [cytosol] + 0.019 L-Valyl-tRNA(Val) [cytosol] + 0.008 L-Tryptophanyl-tRNA(Trp) [cytosol] + 0.013 L-Tyrosyl-tRNA(Tyr) [cytosol] + 0.313 ATP [cytosol] => 0.015 TRNA(Met) [cytosol] + 0.001 L-Methionine [cytosol] + 0.001 Formate [cytosol] + 0.627 GDP [cytosol] + 0.94 Phosphate [cytosol] + 1.254 H+ [cytosol] + 0.036 TRNA(Ala) [cytosol] + 0.007 TRNA(Asp) [cytosol] + 0.003 TRNA (Glu) [cytosol] + 0.025 TRNA(Phe) [cytosol] + 0.026 TRNA(Gly) [cytosol] + 0.002 TRNA(His) [cytosol] + 0.019 TRNA(Ile) [cytosol] + 0.006 TRNA(Lys) [cytosol] + 0.052 TRNA(Leu) [cytosol] + 0.008 TRNA Asn C10H17O10PR2 [cytosol] + 0.022 TRNA(Pro) [cytosol] + 0.01 TRNA(Gln) [cytosol] + 0.01 TRNA(Arg) [cytosol] + 0.015 TRNA(Ser) [cytosol] + 0.018 TRNA(Thr) [cytosol] + 0.019 TRNA(Val) [cytosol] + 0.008 TRNA(Trp) [cytosol] + 0.013 TRNA(Tyr) [cytosol] + 0.313 capacity pm_translation [cytosol] + 0.313 ADP [cytosol] + 0.0313 capacity pm_folding [cytosol] + macromolecule b1442 (P77156) [inner membrane]. production reaction for b1442 (µmol), no gene assigned.
- 0.001 N-Formylmethionyl-tRNA [cytosol] + 0.529 GTP [cytosol] + 0.795 H2O [cytosol] + 0.034 L-Alanyl-tRNA(Ala) [cytosol] + 0.001 L-Cysteinyl-tRNA(Cys) [cytosol] + 0.008 L-Aspartyl-tRNA(Asp) [cytosol] + 0.007 L-Glutamyl-tRNA(Glu) [cytosol] + 0.02 L-Phenylalanyl-tRNA(Phe) [cytosol] + 0.018 Glycyl-tRNA(Gly) [cytosol] + 0.004 L-Histidyl-tRNA(His) [cytosol] + 0.014 L-Isoleucyl-tRNA(Ile) [cytosol] + 0.004 L-Lysine-tRNA (Lys) [cytosol] + 0.044 L-Leucyl-tRNA(Leu) [cytosol] + 0.004 L-Methionyl-tRNA (Met) [cytosol] + 0.01 L-Asparaginyl-tRNA(Asn) [cytosol] + 0.012 L-Prolyl-tRNA(Pro) [cytosol] + 0.005 L-Glutaminyl-tRNA(Gln) [cytosol] + 0.013 L-Arginyl-tRNA(Arg) [cytosol] + 0.012 L-Seryl-tRNA(Ser) [cytosol] + 0.02 L-Threonyl-tRNA(Thr) [cytosol] + 0.024 L-Valyl-tRNA(Val) [cytosol] + 0.008 L-Tryptophanyl-tRNA(Trp) [cytosol] + 0.002 L-Tyrosyl-tRNA(Tyr) [cytosol] + 0.264 ATP [cytosol] => 0.005 TRNA(Met) [cytosol] + 0.001 L-Methionine [cytosol] + 0.001 Formate [cytosol] + 0.529 GDP [cytosol] + 0.793 Phosphate [cytosol] + 1.058 H+ [cytosol] + 0.034 TRNA(Ala) [cytosol] + 0.001 TRNA(Cys) [cytosol] + 0.008 TRNA(Asp) [cytosol] + 0.007 TRNA (Glu) [cytosol] + 0.02 TRNA(Phe) [cytosol] + 0.018 TRNA(Gly) [cytosol] + 0.004 TRNA(His) [cytosol] + 0.014 TRNA(Ile) [cytosol] + 0.004 TRNA(Lys) [cytosol] + 0.044 TRNA(Leu) [cytosol] + 0.01 TRNA Asn C10H17O10PR2 [cytosol] + 0.012 TRNA(Pro) [cytosol] + 0.005 TRNA(Gln) [cytosol] + 0.013 TRNA(Arg) [cytosol] + 0.012 TRNA(Ser) [cytosol] + 0.02 TRNA(Thr) [cytosol] + 0.024 TRNA(Val) [cytosol] + 0.008 TRNA(Trp) [cytosol] + 0.002 TRNA(Tyr) [cytosol] + 0.264 capacity pm_translation [cytosol] + 0.264 ADP [cytosol] + 0.0264 capacity pm_folding [cytosol] + macromolecule b1443 (P0AFR9) [inner membrane]. production reaction for b1443 (µmol), no gene assigned.
- 0.001 N-Formylmethionyl-tRNA + 0.949 GTP + 1.425 H2O + 0.058 L-Alanyl-tRNA(Ala) + 0.007 L-Cysteinyl-tRNA(Cys) + 0.023 L-Aspartyl-tRNA(Asp) + 0.033 L-Glutamyl-tRNA(Glu) + 0.013 L-Phenylalanyl-tRNA(Phe) + 0.045 Glycyl-tRNA(Gly) + 0.014 L-Histidyl-tRNA(His) + 0.022 L-Isoleucyl-tRNA(Ile) + 0.026 L-Lysine-tRNA (Lys) + 0.042 L-Leucyl-tRNA(Leu) + 0.01 L-Methionyl-tRNA (Met) + 0.015 L-Asparaginyl-tRNA(Asn) + 0.021 L-Prolyl-tRNA(Pro) + 0.013 L-Glutaminyl-tRNA(Gln) + 0.018 L-Arginyl-tRNA(Arg) + 0.024 L-Seryl-tRNA(Ser) + 0.025 L-Threonyl-tRNA(Thr) + 0.044 L-Valyl-tRNA(Val) + 0.006 L-Tryptophanyl-tRNA(Trp) + 0.015 L-Tyrosyl-tRNA(Tyr) + 0.474 ATP => 0.011 TRNA(Met) + 0.001 L-Methionine + 0.001 Formate + 0.949 GDP + 1.423 Phosphate + 1.898 H+ + 0.058 TRNA(Ala) + 0.007 TRNA(Cys) + 0.023 TRNA(Asp) + 0.033 TRNA (Glu) + 0.013 TRNA(Phe) + 0.045 TRNA(Gly) + 0.014 TRNA(His) + 0.022 TRNA(Ile) + 0.026 TRNA(Lys) + 0.042 TRNA(Leu) + 0.015 TRNA Asn C10H17O10PR2 + 0.021 TRNA(Pro) + 0.013 TRNA(Gln) + 0.018 TRNA(Arg) + 0.024 TRNA(Ser) + 0.025 TRNA(Thr) + 0.044 TRNA(Val) + 0.006 TRNA(Trp) + 0.015 TRNA(Tyr) + 0.474 capacity pm_translation + 0.474 ADP + 0.0474 capacity pm_folding + macromolecule b1444 (P77674) in the cytosol. production reaction for b1444 (µmol), no gene assigned.
- 4 macromolecule b1444 (P77674) [cytosol] + 43.655 fwd efficiency ABUTD_enzyme [cytosol] => 1.896 compartment density for c [cytosol] + 1.896 compartment density for cell [cell]. ABUTD_enzyme concentration (µmol), encoded by patD.
- 0.001 N-Formylmethionyl-tRNA + 0.345 GTP + 0.519 H2O + 0.018 L-Alanyl-tRNA(Ala) + 0.002 L-Cysteinyl-tRNA(Cys) + 0.012 L-Aspartyl-tRNA(Asp) + 0.009 L-Glutamyl-tRNA(Glu) + 0.008 L-Phenylalanyl-tRNA(Phe) + 0.014 Glycyl-tRNA(Gly) + 0.008 L-Histidyl-tRNA(His) + 0.008 L-Isoleucyl-tRNA(Ile) + 0.005 L-Lysine-tRNA (Lys) + 0.014 L-Leucyl-tRNA(Leu) + 0.004 L-Methionyl-tRNA (Met) + 0.005 L-Asparaginyl-tRNA(Asn) + 0.004 L-Prolyl-tRNA(Pro) + 0.009 L-Glutaminyl-tRNA(Gln) + 0.011 L-Arginyl-tRNA(Arg) + 0.009 L-Seryl-tRNA(Ser) + 0.009 L-Threonyl-tRNA(Thr) + 0.014 L-Valyl-tRNA(Val) + 0.004 L-Tryptophanyl-tRNA(Trp) + 0.005 L-Tyrosyl-tRNA(Tyr) + 0.172 ATP => 0.005 TRNA(Met) + 0.001 L-Methionine + 0.001 Formate + 0.345 GDP + 0.517 Phosphate + 0.69 H+ + 0.018 TRNA(Ala) + 0.002 TRNA(Cys) + 0.012 TRNA(Asp) + 0.009 TRNA (Glu) + 0.008 TRNA(Phe) + 0.014 TRNA(Gly) + 0.008 TRNA(His) + 0.008 TRNA(Ile) + 0.005 TRNA(Lys) + 0.014 TRNA(Leu) + 0.005 TRNA Asn C10H17O10PR2 + 0.004 TRNA(Pro) + 0.009 TRNA(Gln) + 0.011 TRNA(Arg) + 0.009 TRNA(Ser) + 0.009 TRNA(Thr) + 0.014 TRNA(Val) + 0.004 TRNA(Trp) + 0.005 TRNA(Tyr) + 0.172 capacity pm_translation + 0.172 ADP + 0.0172 capacity pm_folding + macromolecule b1448 (P76112) in the cytosol. production reaction for b1448 (µmol), no gene assigned.
- 2 macromolecule b1448 (P76112) [cytosol] + 54.3629 fwd efficiency METNA_enzyme [cytosol] + 54.3629 rev efficiency METNA_enzyme [cytosol] => 0.344 compartment density for c [cytosol] + 0.344 compartment density for cell [cell]. METNA_enzyme concentration (µmol), encoded by mnaT.
- 0.001 N-Formylmethionyl-tRNA + 0.691 GTP + 1.038 H2O + 0.022 L-Alanyl-tRNA(Ala) + 0.005 L-Cysteinyl-tRNA(Cys) + 0.025 L-Aspartyl-tRNA(Asp) + 0.019 L-Glutamyl-tRNA(Glu) + 0.009 L-Phenylalanyl-tRNA(Phe) + 0.042 Glycyl-tRNA(Gly) + 0.009 L-Histidyl-tRNA(His) + 0.015 L-Isoleucyl-tRNA(Ile) + 0.016 L-Lysine-tRNA (Lys) + 0.031 L-Leucyl-tRNA(Leu) + 0.008 L-Methionyl-tRNA (Met) + 0.009 L-Asparaginyl-tRNA(Asn) + 0.022 L-Prolyl-tRNA(Pro) + 0.015 L-Glutaminyl-tRNA(Gln) + 0.019 L-Arginyl-tRNA(Arg) + 0.016 L-Seryl-tRNA(Ser) + 0.013 L-Threonyl-tRNA(Thr) + 0.033 L-Valyl-tRNA(Val) + 0.005 L-Tryptophanyl-tRNA(Trp) + 0.012 L-Tyrosyl-tRNA(Tyr) + 0.345 ATP => 0.009 TRNA(Met) + 0.001 L-Methionine + 0.001 Formate + 0.691 GDP + 1.036 Phosphate + 1.382 H+ + 0.022 TRNA(Ala) + 0.005 TRNA(Cys) + 0.025 TRNA(Asp) + 0.019 TRNA (Glu) + 0.009 TRNA(Phe) + 0.042 TRNA(Gly) + 0.009 TRNA(His) + 0.015 TRNA(Ile) + 0.016 TRNA(Lys) + 0.031 TRNA(Leu) + 0.009 TRNA Asn C10H17O10PR2 + 0.022 TRNA(Pro) + 0.015 TRNA(Gln) + 0.019 TRNA(Arg) + 0.016 TRNA(Ser) + 0.013 TRNA(Thr) + 0.033 TRNA(Val) + 0.005 TRNA(Trp) + 0.012 TRNA(Tyr) + 0.345 capacity pm_translation + 0.345 ADP + 0.0345 capacity pm_folding + macromolecule b1449 (P76113) in the cytosol. production reaction for b1449 (µmol), no gene assigned.
- 2 macromolecule b1449 (P76113) [cytosol] + 26.3578 fwd efficiency DHCURR_enzyme [cytosol] => 0.69 compartment density for c [cytosol] + 0.69 compartment density for cell [cell]. DHCURR_enzyme concentration (µmol), encoded by curA.
- 2 macromolecule b1449 (P76113) [cytosol] + 26.3578 fwd efficiency CURR_enzyme [cytosol] => 0.69 compartment density for c [cytosol] + 0.69 compartment density for cell [cell]. CURR_enzyme concentration (µmol), encoded by curA.
- 0.001 N-Formylmethionyl-tRNA [cytosol] + 0.999 GTP [cytosol] + 1.5 H2O [cytosol] + 0.054 L-Alanyl-tRNA(Ala) [cytosol] + 0.004 L-Cysteinyl-tRNA(Cys) [cytosol] + 0.01 L-Aspartyl-tRNA(Asp) [cytosol] + 0.018 L-Glutamyl-tRNA(Glu) [cytosol] + 0.034 L-Phenylalanyl-tRNA(Phe) [cytosol] + 0.049 Glycyl-tRNA(Gly) [cytosol] + 0.01 L-Histidyl-tRNA(His) [cytosol] + 0.036 L-Isoleucyl-tRNA(Ile) [cytosol] + 0.017 L-Lysine-tRNA (Lys) [cytosol] + 0.055 L-Leucyl-tRNA(Leu) [cytosol] + 0.02 L-Methionyl-tRNA (Met) [cytosol] + 0.012 L-Asparaginyl-tRNA(Asn) [cytosol] + 0.02 L-Prolyl-tRNA(Pro) [cytosol] + 0.013 L-Glutaminyl-tRNA(Gln) [cytosol] + 0.016 L-Arginyl-tRNA(Arg) [cytosol] + 0.03 L-Seryl-tRNA(Ser) [cytosol] + 0.024 L-Threonyl-tRNA(Thr) [cytosol] + 0.049 L-Valyl-tRNA(Val) [cytosol] + 0.012 L-Tryptophanyl-tRNA(Trp) [cytosol] + 0.016 L-Tyrosyl-tRNA(Tyr) [cytosol] + 0.499 ATP [cytosol] => 0.021 TRNA(Met) [cytosol] + 0.001 L-Methionine [cytosol] + 0.001 Formate [cytosol] + 0.999 GDP [cytosol] + 1.498 Phosphate [cytosol] + 1.998 H+ [cytosol] + 0.054 TRNA(Ala) [cytosol] + 0.004 TRNA(Cys) [cytosol] + 0.01 TRNA(Asp) [cytosol] + 0.018 TRNA (Glu) [cytosol] + 0.034 TRNA(Phe) [cytosol] + 0.049 TRNA(Gly) [cytosol] + 0.01 TRNA(His) [cytosol] + 0.036 TRNA(Ile) [cytosol] + 0.017 TRNA(Lys) [cytosol] + 0.055 TRNA(Leu) [cytosol] + 0.012 TRNA Asn C10H17O10PR2 [cytosol] + 0.02 TRNA(Pro) [cytosol] + 0.013 TRNA(Gln) [cytosol] + 0.016 TRNA(Arg) [cytosol] + 0.03 TRNA(Ser) [cytosol] + 0.024 TRNA(Thr) [cytosol] + 0.049 TRNA(Val) [cytosol] + 0.012 TRNA(Trp) [cytosol] + 0.016 TRNA(Tyr) [cytosol] + 0.499 capacity pm_translation [cytosol] + 0.499 ADP [cytosol] + 0.0499 capacity pm_folding [cytosol] + macromolecule b1453 (P77610) [inner membrane]. production reaction for b1453 (µmol), no gene assigned.
- macromolecule b1453 (P77610) [inner membrane] + 15.84 fwd efficiency ASNt2rpp_enzyme [cytosol] + 15.84 rev efficiency ASNt2rpp_enzyme [cytosol] => 0.499 compartment density for im [inner membrane] + 0.499 compartment density for cell [cell]. ASNt2rpp_enzyme concentration (µmol), encoded by ansP.
- 0.001 N-Formylmethionyl-tRNA + 0.563 GTP + 0.846 H2O + 0.018 L-Alanyl-tRNA(Ala) + 0.004 L-Cysteinyl-tRNA(Cys) + 0.015 L-Aspartyl-tRNA(Asp) + 0.019 L-Glutamyl-tRNA(Glu) + 0.015 L-Phenylalanyl-tRNA(Phe) + 0.019 Glycyl-tRNA(Gly) + 0.018 L-Histidyl-tRNA(His) + 0.008 L-Isoleucyl-tRNA(Ile) + 0.006 L-Lysine-tRNA (Lys) + 0.036 L-Leucyl-tRNA(Leu) + 0.006 L-Methionyl-tRNA (Met) + 0.014 L-Asparaginyl-tRNA(Asn) + 0.014 L-Prolyl-tRNA(Pro) + 0.016 L-Glutaminyl-tRNA(Gln) + 0.017 L-Arginyl-tRNA(Arg) + 0.01 L-Seryl-tRNA(Ser) + 0.013 L-Threonyl-tRNA(Thr) + 0.02 L-Valyl-tRNA(Val) + 0.006 L-Tryptophanyl-tRNA(Trp) + 0.007 L-Tyrosyl-tRNA(Tyr) + 0.281 ATP => 0.007 TRNA(Met) + 0.001 L-Methionine + 0.001 Formate + 0.563 GDP + 0.844 Phosphate + 1.126 H+ + 0.018 TRNA(Ala) + 0.004 TRNA(Cys) + 0.015 TRNA(Asp) + 0.019 TRNA (Glu) + 0.015 TRNA(Phe) + 0.019 TRNA(Gly) + 0.018 TRNA(His) + 0.008 TRNA(Ile) + 0.006 TRNA(Lys) + 0.036 TRNA(Leu) + 0.014 TRNA Asn C10H17O10PR2 + 0.014 TRNA(Pro) + 0.016 TRNA(Gln) + 0.017 TRNA(Arg) + 0.01 TRNA(Ser) + 0.013 TRNA(Thr) + 0.02 TRNA(Val) + 0.006 TRNA(Trp) + 0.007 TRNA(Tyr) + 0.281 capacity pm_translation + 0.281 ADP + 0.0281 capacity pm_folding + macromolecule b1463 (P77567) in the cytosol. production reaction for b1463 (µmol), no gene assigned.
- 2 macromolecule b1463 (P77567) [cytosol] + 36.7805 fwd efficiency ACANTHAT_enzyme [cytosol] => 0.562 compartment density for c [cytosol] + 0.562 compartment density for cell [cell]. ACANTHAT_enzyme concentration (µmol), encoded by nhoA.
- 0.001 N-Formylmethionyl-tRNA [cytosol] + 0.453 GTP [cytosol] + 0.681 H2O [cytosol] + 0.012 L-Alanyl-tRNA(Ala) [cytosol] + 0.003 L-Cysteinyl-tRNA(Cys) [cytosol] + 0.005 L-Aspartyl-tRNA(Asp) [cytosol] + 0.003 L-Glutamyl-tRNA(Glu) [cytosol] + 0.018 L-Phenylalanyl-tRNA(Phe) [cytosol] + 0.02 Glycyl-tRNA(Gly) [cytosol] + 0.005 L-Histidyl-tRNA(His) [cytosol] + 0.018 L-Isoleucyl-tRNA(Ile) [cytosol] + 0.003 L-Lysine-tRNA (Lys) [cytosol] + 0.029 L-Leucyl-tRNA(Leu) [cytosol] + 0.012 L-Methionyl-tRNA (Met) [cytosol] + 0.004 L-Asparaginyl-tRNA(Asn) [cytosol] + 0.008 L-Prolyl-tRNA(Pro) [cytosol] + 0.009 L-Glutaminyl-tRNA(Gln) [cytosol] + 0.015 L-Arginyl-tRNA(Arg) [cytosol] + 0.015 L-Seryl-tRNA(Ser) [cytosol] + 0.013 L-Threonyl-tRNA(Thr) [cytosol] + 0.015 L-Valyl-tRNA(Val) [cytosol] + 0.008 L-Tryptophanyl-tRNA(Trp) [cytosol] + 0.011 L-Tyrosyl-tRNA(Tyr) [cytosol] + 0.002 Protoheme [cytosol] + 0.226 ATP [cytosol] => 0.013 TRNA(Met) [cytosol] + 0.001 L-Methionine [cytosol] + 0.001 Formate [cytosol] + 0.453 GDP [cytosol] + 0.679 Phosphate [cytosol] + 0.906 H+ [cytosol] + 0.012 TRNA(Ala) [cytosol] + 0.003 TRNA(Cys) [cytosol] + 0.005 TRNA(Asp) [cytosol] + 0.003 TRNA (Glu) [cytosol] + 0.018 TRNA(Phe) [cytosol] + 0.02 TRNA(Gly) [cytosol] + 0.005 TRNA(His) [cytosol] + 0.018 TRNA(Ile) [cytosol] + 0.003 TRNA(Lys) [cytosol] + 0.029 TRNA(Leu) [cytosol] + 0.004 TRNA Asn C10H17O10PR2 [cytosol] + 0.008 TRNA(Pro) [cytosol] + 0.009 TRNA(Gln) [cytosol] + 0.015 TRNA(Arg) [cytosol] + 0.015 TRNA(Ser) [cytosol] + 0.013 TRNA(Thr) [cytosol] + 0.015 TRNA(Val) [cytosol] + 0.008 TRNA(Trp) [cytosol] + 0.011 TRNA(Tyr) [cytosol] + 0.226 capacity pm_translation [cytosol] + 0.226 ADP [cytosol] + 0.0226 capacity pm_folding [cytosol] + macromolecule b1465 (P0AF32) [inner membrane]. production reaction for b1465 (µmol), no gene assigned.
- macromolecule b1465 (P0AF32) [inner membrane] + macromolecule b1466 (P19317) [inner membrane] + macromolecule b1467 (P19318) [inner membrane] + macromolecule b1468 (P19319) [inner membrane] + 15.84 fwd efficiency NO3R2pp_iso2_enzyme [cytosol] => 2.217 compartment density for im [inner membrane] + 2.217 compartment density for cell [cell]. NO3R2pp_iso2_enzyme concentration (µmol), encoded by narV and narW and narY and narZ.
- macromolecule b1465 (P0AF32) [inner membrane] + macromolecule b1466 (P19317) [inner membrane] + macromolecule b1467 (P19318) [inner membrane] + macromolecule b1468 (P19319) [inner membrane] + 15.84 fwd efficiency NO3R1pp_iso2_enzyme [cytosol] => 2.217 compartment density for im [inner membrane] + 2.217 compartment density for cell [cell]. NO3R1pp_iso2_enzyme concentration (µmol), encoded by narV and narW and narY and narZ.
- 0.001 N-Formylmethionyl-tRNA [cytosol] + 0.463 GTP [cytosol] + 0.696 H2O [cytosol] + 0.021 L-Alanyl-tRNA(Ala) [cytosol] + 0.004 L-Cysteinyl-tRNA(Cys) [cytosol] + 0.021 L-Aspartyl-tRNA(Asp) [cytosol] + 0.02 L-Glutamyl-tRNA(Glu) [cytosol] + 0.006 L-Phenylalanyl-tRNA(Phe) [cytosol] + 0.011 Glycyl-tRNA(Gly) [cytosol] + 0.003 L-Histidyl-tRNA(His) [cytosol] + 0.006 L-Isoleucyl-tRNA(Ile) [cytosol] + 0.009 L-Lysine-tRNA (Lys) [cytosol] + 0.038 L-Leucyl-tRNA(Leu) [cytosol] + 0.004 L-Methionyl-tRNA (Met) [cytosol] + 0.006 L-Asparaginyl-tRNA(Asn) [cytosol] + 0.01 L-Prolyl-tRNA(Pro) [cytosol] + 0.014 L-Glutaminyl-tRNA(Gln) [cytosol] + 0.013 L-Arginyl-tRNA(Arg) [cytosol] + 0.013 L-Seryl-tRNA(Ser) [cytosol] + 0.007 L-Threonyl-tRNA(Thr) [cytosol] + 0.013 L-Valyl-tRNA(Val) [cytosol] + 0.004 L-Tryptophanyl-tRNA(Trp) [cytosol] + 0.008 L-Tyrosyl-tRNA(Tyr) [cytosol] + 0.231 ATP [cytosol] => 0.005 TRNA(Met) [cytosol] + 0.001 L-Methionine [cytosol] + 0.001 Formate [cytosol] + 0.463 GDP [cytosol] + 0.694 Phosphate [cytosol] + 0.926 H+ [cytosol] + 0.021 TRNA(Ala) [cytosol] + 0.004 TRNA(Cys) [cytosol] + 0.021 TRNA(Asp) [cytosol] + 0.02 TRNA (Glu) [cytosol] + 0.006 TRNA(Phe) [cytosol] + 0.011 TRNA(Gly) [cytosol] + 0.003 TRNA(His) [cytosol] + 0.006 TRNA(Ile) [cytosol] + 0.009 TRNA(Lys) [cytosol] + 0.038 TRNA(Leu) [cytosol] + 0.006 TRNA Asn C10H17O10PR2 [cytosol] + 0.01 TRNA(Pro) [cytosol] + 0.014 TRNA(Gln) [cytosol] + 0.013 TRNA(Arg) [cytosol] + 0.013 TRNA(Ser) [cytosol] + 0.007 TRNA(Thr) [cytosol] + 0.013 TRNA(Val) [cytosol] + 0.004 TRNA(Trp) [cytosol] + 0.008 TRNA(Tyr) [cytosol] + 0.231 capacity pm_translation [cytosol] + 0.231 ADP [cytosol] + 0.0231 capacity pm_folding [cytosol] + macromolecule b1466 (P19317) [inner membrane]. production reaction for b1466 (µmol), no gene assigned.
- 0.001 N-Formylmethionyl-tRNA [cytosol] + 1.029 GTP [cytosol] + 1.545 H2O [cytosol] + 0.032 L-Alanyl-tRNA(Ala) [cytosol] + 0.018 L-Cysteinyl-tRNA(Cys) [cytosol] + 0.029 L-Aspartyl-tRNA(Asp) [cytosol] + 0.043 L-Glutamyl-tRNA(Glu) [cytosol] + 0.017 L-Phenylalanyl-tRNA(Phe) [cytosol] + 0.04 Glycyl-tRNA(Gly) [cytosol] + 0.01 L-Histidyl-tRNA(His) [cytosol] + 0.031 L-Isoleucyl-tRNA(Ile) [cytosol] + 0.027 L-Lysine-tRNA (Lys) [cytosol] + 0.033 L-Leucyl-tRNA(Leu) [cytosol] + 0.019 L-Methionyl-tRNA (Met) [cytosol] + 0.02 L-Asparaginyl-tRNA(Asn) [cytosol] + 0.031 L-Prolyl-tRNA(Pro) [cytosol] + 0.016 L-Glutaminyl-tRNA(Gln) [cytosol] + 0.035 L-Arginyl-tRNA(Arg) [cytosol] + 0.026 L-Seryl-tRNA(Ser) [cytosol] + 0.02 L-Threonyl-tRNA(Thr) [cytosol] + 0.033 L-Valyl-tRNA(Val) [cytosol] + 0.011 L-Tryptophanyl-tRNA(Trp) [cytosol] + 0.023 L-Tyrosyl-tRNA(Tyr) [cytosol] + 0.001 [4Fe-4S] iron-sulfur cluster [cytosol] + 0.514 ATP [cytosol] => 0.02 TRNA(Met) [cytosol] + 0.001 L-Methionine [cytosol] + 0.001 Formate [cytosol] + 1.029 GDP [cytosol] + 1.543 Phosphate [cytosol] + 2.058 H+ [cytosol] + 0.032 TRNA(Ala) [cytosol] + 0.018 TRNA(Cys) [cytosol] + 0.029 TRNA(Asp) [cytosol] + 0.043 TRNA (Glu) [cytosol] + 0.017 TRNA(Phe) [cytosol] + 0.04 TRNA(Gly) [cytosol] + 0.01 TRNA(His) [cytosol] + 0.031 TRNA(Ile) [cytosol] + 0.027 TRNA(Lys) [cytosol] + 0.033 TRNA(Leu) [cytosol] + 0.02 TRNA Asn C10H17O10PR2 [cytosol] + 0.031 TRNA(Pro) [cytosol] + 0.016 TRNA(Gln) [cytosol] + 0.035 TRNA(Arg) [cytosol] + 0.026 TRNA(Ser) [cytosol] + 0.02 TRNA(Thr) [cytosol] + 0.033 TRNA(Val) [cytosol] + 0.011 TRNA(Trp) [cytosol] + 0.023 TRNA(Tyr) [cytosol] + 0.514 capacity pm_translation [cytosol] + 0.514 ADP [cytosol] + 0.0514 capacity pm_folding [cytosol] + macromolecule b1467 (P19318) [inner membrane]. production reaction for b1467 (µmol), no gene assigned.
- 0.001 N-Formylmethionyl-tRNA [cytosol] + 2.493 GTP [cytosol] + 3.741 H2O [cytosol] + 0.089 L-Alanyl-tRNA(Ala) [cytosol] + 0.017 L-Cysteinyl-tRNA(Cys) [cytosol] + 0.071 L-Aspartyl-tRNA(Asp) [cytosol] + 0.071 L-Glutamyl-tRNA(Glu) [cytosol] + 0.036 L-Phenylalanyl-tRNA(Phe) [cytosol] + 0.102 Glycyl-tRNA(Gly) [cytosol] + 0.036 L-Histidyl-tRNA(His) [cytosol] + 0.062 L-Isoleucyl-tRNA(Ile) [cytosol] + 0.056 L-Lysine-tRNA (Lys) [cytosol] + 0.104 L-Leucyl-tRNA(Leu) [cytosol] + 0.036 L-Methionyl-tRNA (Met) [cytosol] + 0.055 L-Asparaginyl-tRNA(Asn) [cytosol] + 0.075 L-Prolyl-tRNA(Pro) [cytosol] + 0.05 L-Glutaminyl-tRNA(Gln) [cytosol] + 0.071 L-Arginyl-tRNA(Arg) [cytosol] + 0.087 L-Seryl-tRNA(Ser) [cytosol] + 0.067 L-Threonyl-tRNA(Thr) [cytosol] + 0.071 L-Valyl-tRNA(Val) [cytosol] + 0.04 L-Tryptophanyl-tRNA(Trp) [cytosol] + 0.05 L-Tyrosyl-tRNA(Tyr) [cytosol] + 0.001 [4Fe-4S] iron-sulfur cluster [cytosol] + 0.001 Bis-molybdopterin guanine dinucleotide [cytosol] + 1.246 ATP [cytosol] => 0.037 TRNA(Met) [cytosol] + 0.001 L-Methionine [cytosol] + 0.001 Formate [cytosol] + 2.493 GDP [cytosol] + 3.739 Phosphate [cytosol] + 4.986 H+ [cytosol] + 0.089 TRNA(Ala) [cytosol] + 0.017 TRNA(Cys) [cytosol] + 0.071 TRNA(Asp) [cytosol] + 0.071 TRNA (Glu) [cytosol] + 0.036 TRNA(Phe) [cytosol] + 0.102 TRNA(Gly) [cytosol] + 0.036 TRNA(His) [cytosol] + 0.062 TRNA(Ile) [cytosol] + 0.056 TRNA(Lys) [cytosol] + 0.104 TRNA(Leu) [cytosol] + 0.055 TRNA Asn C10H17O10PR2 [cytosol] + 0.075 TRNA(Pro) [cytosol] + 0.05 TRNA(Gln) [cytosol] + 0.071 TRNA(Arg) [cytosol] + 0.087 TRNA(Ser) [cytosol] + 0.067 TRNA(Thr) [cytosol] + 0.071 TRNA(Val) [cytosol] + 0.04 TRNA(Trp) [cytosol] + 0.05 TRNA(Tyr) [cytosol] + 1.246 capacity pm_translation [cytosol] + 1.246 ADP [cytosol] + 0.1246 capacity pm_folding [cytosol] + macromolecule b1468 (P19319) [inner membrane]. production reaction for b1468 (µmol), no gene assigned.
- 0.001 N-Formylmethionyl-tRNA [cytosol] + 0.925 GTP [cytosol] + 1.389 H2O [cytosol] + 0.051 L-Alanyl-tRNA(Ala) [cytosol] + 0.005 L-Cysteinyl-tRNA(Cys) [cytosol] + 0.008 L-Aspartyl-tRNA(Asp) [cytosol] + 0.006 L-Glutamyl-tRNA(Glu) [cytosol] + 0.045 L-Phenylalanyl-tRNA(Phe) [cytosol] + 0.046 Glycyl-tRNA(Gly) [cytosol] + 0.003 L-Histidyl-tRNA(His) [cytosol] + 0.037 L-Isoleucyl-tRNA(Ile) [cytosol] + 0.015 L-Lysine-tRNA (Lys) [cytosol] + 0.054 L-Leucyl-tRNA(Leu) [cytosol] + 0.015 L-Methionyl-tRNA (Met) [cytosol] + 0.021 L-Asparaginyl-tRNA(Asn) [cytosol] + 0.019 L-Prolyl-tRNA(Pro) [cytosol] + 0.014 L-Glutaminyl-tRNA(Gln) [cytosol] + 0.016 L-Arginyl-tRNA(Arg) [cytosol] + 0.033 L-Seryl-tRNA(Ser) [cytosol] + 0.02 L-Threonyl-tRNA(Thr) [cytosol] + 0.036 L-Valyl-tRNA(Val) [cytosol] + 0.011 L-Tryptophanyl-tRNA(Trp) [cytosol] + 0.007 L-Tyrosyl-tRNA(Tyr) [cytosol] + 0.462 ATP [cytosol] => 0.016 TRNA(Met) [cytosol] + 0.001 L-Methionine [cytosol] + 0.001 Formate [cytosol] + 0.925 GDP [cytosol] + 1.387 Phosphate [cytosol] + 1.85 H+ [cytosol] + 0.051 TRNA(Ala) [cytosol] + 0.005 TRNA(Cys) [cytosol] + 0.008 TRNA(Asp) [cytosol] + 0.006 TRNA (Glu) [cytosol] + 0.045 TRNA(Phe) [cytosol] + 0.046 TRNA(Gly) [cytosol] + 0.003 TRNA(His) [cytosol] + 0.037 TRNA(Ile) [cytosol] + 0.015 TRNA(Lys) [cytosol] + 0.054 TRNA(Leu) [cytosol] + 0.021 TRNA Asn C10H17O10PR2 [cytosol] + 0.019 TRNA(Pro) [cytosol] + 0.014 TRNA(Gln) [cytosol] + 0.016 TRNA(Arg) [cytosol] + 0.033 TRNA(Ser) [cytosol] + 0.02 TRNA(Thr) [cytosol] + 0.036 TRNA(Val) [cytosol] + 0.011 TRNA(Trp) [cytosol] + 0.007 TRNA(Tyr) [cytosol] + 0.462 capacity pm_translation [cytosol] + 0.462 ADP [cytosol] + 0.0462 capacity pm_folding [cytosol] + macromolecule b1469 (P37758) [inner membrane]. production reaction for b1469 (µmol), no gene assigned.
- macromolecule b1469 (P37758) [inner membrane] + 15.84 fwd efficiency NO3t7pp_iso2_enzyme [cytosol] => 0.462 compartment density for im [inner membrane] + 0.462 compartment density for cell [cell]. NO3t7pp_iso2_enzyme concentration (µmol), encoded by narU.
- 0.001 N-Formylmethionyl-tRNA [cytosol] + 0.587 GTP [cytosol] + 0.882 H2O [cytosol] + 0.03 L-Alanyl-tRNA(Ala) [cytosol] + 0.005 L-Cysteinyl-tRNA(Cys) [cytosol] + 0.002 L-Aspartyl-tRNA(Asp) [cytosol] + 0.005 L-Glutamyl-tRNA(Glu) [cytosol] + 0.017 L-Phenylalanyl-tRNA(Phe) [cytosol] + 0.031 Glycyl-tRNA(Gly) [cytosol] + 0.004 L-Histidyl-tRNA(His) [cytosol] + 0.024 L-Isoleucyl-tRNA(Ile) [cytosol] + 0.005 L-Lysine-tRNA (Lys) [cytosol] + 0.045 L-Leucyl-tRNA(Leu) [cytosol] + 0.007 L-Methionyl-tRNA (Met) [cytosol] + 0.01 L-Asparaginyl-tRNA(Asn) [cytosol] + 0.011 L-Prolyl-tRNA(Pro) [cytosol] + 0.006 L-Glutaminyl-tRNA(Gln) [cytosol] + 0.007 L-Arginyl-tRNA(Arg) [cytosol] + 0.02 L-Seryl-tRNA(Ser) [cytosol] + 0.019 L-Threonyl-tRNA(Thr) [cytosol] + 0.023 L-Valyl-tRNA(Val) [cytosol] + 0.009 L-Tryptophanyl-tRNA(Trp) [cytosol] + 0.013 L-Tyrosyl-tRNA(Tyr) [cytosol] + 0.293 ATP [cytosol] => 0.008 TRNA(Met) [cytosol] + 0.001 L-Methionine [cytosol] + 0.001 Formate [cytosol] + 0.587 GDP [cytosol] + 0.88 Phosphate [cytosol] + 1.174 H+ [cytosol] + 0.03 TRNA(Ala) [cytosol] + 0.005 TRNA(Cys) [cytosol] + 0.002 TRNA(Asp) [cytosol] + 0.005 TRNA (Glu) [cytosol] + 0.017 TRNA(Phe) [cytosol] + 0.031 TRNA(Gly) [cytosol] + 0.004 TRNA(His) [cytosol] + 0.024 TRNA(Ile) [cytosol] + 0.005 TRNA(Lys) [cytosol] + 0.045 TRNA(Leu) [cytosol] + 0.01 TRNA Asn C10H17O10PR2 [cytosol] + 0.011 TRNA(Pro) [cytosol] + 0.006 TRNA(Gln) [cytosol] + 0.007 TRNA(Arg) [cytosol] + 0.02 TRNA(Ser) [cytosol] + 0.019 TRNA(Thr) [cytosol] + 0.023 TRNA(Val) [cytosol] + 0.009 TRNA(Trp) [cytosol] + 0.013 TRNA(Tyr) [cytosol] + 0.293 capacity pm_translation [cytosol] + 0.293 ADP [cytosol] + 0.0293 capacity pm_folding [cytosol] + macromolecule b1473 (P46136) [inner membrane]. production reaction for b1473 (µmol), no gene assigned.
- macromolecule b1473 (P46136) [inner membrane] + 15.84 fwd efficiency TRPtipp_enzyme [cytosol] => 0.293 compartment density for im [inner membrane] + 0.293 compartment density for cell [cell]. TRPtipp_enzyme concentration (µmol), encoded by yddG.
- macromolecule b1473 (P46136) [inner membrane] + 15.84 fwd efficiency TYRtipp_enzyme [cytosol] => 0.293 compartment density for im [inner membrane] + 0.293 compartment density for cell [cell]. TYRtipp_enzyme concentration (µmol), encoded by yddG.
- macromolecule b1473 (P46136) [inner membrane] + 15.84 fwd efficiency PHEtipp_enzyme [cytosol] => 0.293 compartment density for im [inner membrane] + 0.293 compartment density for cell [cell]. PHEtipp_enzyme concentration (µmol), encoded by yddG.
- 0.001 N-Formylmethionyl-tRNA [cytosol] + 0.589 GTP [cytosol] + 0.885 H2O [cytosol] + 0.026 L-Alanyl-tRNA(Ala) [cytosol] + 0.017 L-Cysteinyl-tRNA(Cys) [cytosol] + 0.019 L-Aspartyl-tRNA(Asp) [cytosol] + 0.021 L-Glutamyl-tRNA(Glu) [cytosol] + 0.007 L-Phenylalanyl-tRNA(Phe) [cytosol] + 0.025 Glycyl-tRNA(Gly) [cytosol] + 0.011 L-Histidyl-tRNA(His) [cytosol] + 0.019 L-Isoleucyl-tRNA(Ile) [cytosol] + 0.02 L-Lysine-tRNA (Lys) [cytosol] + 0.017 L-Leucyl-tRNA(Leu) [cytosol] + 0.006 L-Methionyl-tRNA (Met) [cytosol] + 0.011 L-Asparaginyl-tRNA(Asn) [cytosol] + 0.015 L-Prolyl-tRNA(Pro) [cytosol] + 0.009 L-Glutaminyl-tRNA(Gln) [cytosol] + 0.01 L-Arginyl-tRNA(Arg) [cytosol] + 0.013 L-Seryl-tRNA(Ser) [cytosol] + 0.013 L-Threonyl-tRNA(Thr) [cytosol] + 0.021 L-Valyl-tRNA(Val) [cytosol] + 0.004 L-Tryptophanyl-tRNA(Trp) [cytosol] + 0.01 L-Tyrosyl-tRNA(Tyr) [cytosol] + 0.004 [4Fe-4S] iron-sulfur cluster [cytosol] + 0.294 ATP [cytosol] => 0.007 TRNA(Met) [cytosol] + 0.001 L-Methionine [cytosol] + 0.001 Formate [cytosol] + 0.589 GDP [cytosol] + 0.883 Phosphate [cytosol] + 1.178 H+ [cytosol] + 0.026 TRNA(Ala) [cytosol] + 0.017 TRNA(Cys) [cytosol] + 0.019 TRNA(Asp) [cytosol] + 0.021 TRNA (Glu) [cytosol] + 0.007 TRNA(Phe) [cytosol] + 0.025 TRNA(Gly) [cytosol] + 0.011 TRNA(His) [cytosol] + 0.019 TRNA(Ile) [cytosol] + 0.02 TRNA(Lys) [cytosol] + 0.017 TRNA(Leu) [cytosol] + 0.011 TRNA Asn C10H17O10PR2 [cytosol] + 0.015 TRNA(Pro) [cytosol] + 0.009 TRNA(Gln) [cytosol] + 0.01 TRNA(Arg) [cytosol] + 0.013 TRNA(Ser) [cytosol] + 0.013 TRNA(Thr) [cytosol] + 0.021 TRNA(Val) [cytosol] + 0.004 TRNA(Trp) [cytosol] + 0.01 TRNA(Tyr) [cytosol] + 0.294 capacity pm_translation [cytosol] + 0.294 ADP [cytosol] + 0.0294 capacity pm_folding [cytosol] + macromolecule b1475 (P0AAJ3) [inner membrane]. production reaction for b1475 (µmol), no gene assigned.
- 0.001 N-Formylmethionyl-tRNA [cytosol] + 0.435 GTP [cytosol] + 0.654 H2O [cytosol] + 0.015 L-Alanyl-tRNA(Ala) [cytosol] + 0.002 L-Cysteinyl-tRNA(Cys) [cytosol] + 0.004 L-Aspartyl-tRNA(Asp) [cytosol] + 0.009 L-Glutamyl-tRNA(Glu) [cytosol] + 0.018 L-Phenylalanyl-tRNA(Phe) [cytosol] + 0.013 Glycyl-tRNA(Gly) [cytosol] + 0.01 L-Histidyl-tRNA(His) [cytosol] + 0.024 L-Isoleucyl-tRNA(Ile) [cytosol] + 0.017 L-Lysine-tRNA (Lys) [cytosol] + 0.015 L-Leucyl-tRNA(Leu) [cytosol] + 0.013 L-Methionyl-tRNA (Met) [cytosol] + 0.004 L-Asparaginyl-tRNA(Asn) [cytosol] + 0.008 L-Prolyl-tRNA(Pro) [cytosol] + 0.006 L-Glutaminyl-tRNA(Gln) [cytosol] + 0.01 L-Arginyl-tRNA(Arg) [cytosol] + 0.01 L-Seryl-tRNA(Ser) [cytosol] + 0.007 L-Threonyl-tRNA(Thr) [cytosol] + 0.018 L-Valyl-tRNA(Val) [cytosol] + 0.008 L-Tryptophanyl-tRNA(Trp) [cytosol] + 0.006 L-Tyrosyl-tRNA(Tyr) [cytosol] + 0.002 Protoheme [cytosol] + 0.217 ATP [cytosol] => 0.014 TRNA(Met) [cytosol] + 0.001 L-Methionine [cytosol] + 0.001 Formate [cytosol] + 0.435 GDP [cytosol] + 0.652 Phosphate [cytosol] + 0.87 H+ [cytosol] + 0.015 TRNA(Ala) [cytosol] + 0.002 TRNA(Cys) [cytosol] + 0.004 TRNA(Asp) [cytosol] + 0.009 TRNA (Glu) [cytosol] + 0.018 TRNA(Phe) [cytosol] + 0.013 TRNA(Gly) [cytosol] + 0.01 TRNA(His) [cytosol] + 0.024 TRNA(Ile) [cytosol] + 0.017 TRNA(Lys) [cytosol] + 0.015 TRNA(Leu) [cytosol] + 0.004 TRNA Asn C10H17O10PR2 [cytosol] + 0.008 TRNA(Pro) [cytosol] + 0.006 TRNA(Gln) [cytosol] + 0.01 TRNA(Arg) [cytosol] + 0.01 TRNA(Ser) [cytosol] + 0.007 TRNA(Thr) [cytosol] + 0.018 TRNA(Val) [cytosol] + 0.008 TRNA(Trp) [cytosol] + 0.006 TRNA(Tyr) [cytosol] + 0.217 capacity pm_translation [cytosol] + 0.217 ADP [cytosol] + 0.0217 capacity pm_folding [cytosol] + macromolecule b1476 (P0AEK7) [inner membrane]. production reaction for b1476 (µmol), no gene assigned.
- 0.001 N-Formylmethionyl-tRNA + 0.673 GTP + 1.011 H2O + 0.041 L-Alanyl-tRNA(Ala) + 0.009 L-Cysteinyl-tRNA(Cys) + 0.02 L-Aspartyl-tRNA(Asp) + 0.02 L-Glutamyl-tRNA(Glu) + 0.008 L-Phenylalanyl-tRNA(Phe) + 0.036 Glycyl-tRNA(Gly) + 0.01 L-Histidyl-tRNA(His) + 0.017 L-Isoleucyl-tRNA(Ile) + 0.022 L-Lysine-tRNA (Lys) + 0.025 L-Leucyl-tRNA(Leu) + 0.007 L-Methionyl-tRNA (Met) + 0.011 L-Asparaginyl-tRNA(Asn) + 0.009 L-Prolyl-tRNA(Pro) + 0.006 L-Glutaminyl-tRNA(Gln) + 0.012 L-Arginyl-tRNA(Arg) + 0.015 L-Seryl-tRNA(Ser) + 0.018 L-Threonyl-tRNA(Thr) + 0.04 L-Valyl-tRNA(Val) + 0.002 L-Tryptophanyl-tRNA(Trp) + 0.008 L-Tyrosyl-tRNA(Tyr) + 0.002 Zinc + 0.336 ATP => 0.008 TRNA(Met) + 0.001 L-Methionine + 0.001 Formate + 0.673 GDP + 1.009 Phosphate + 1.346 H+ + 0.041 TRNA(Ala) + 0.009 TRNA(Cys) + 0.02 TRNA(Asp) + 0.02 TRNA (Glu) + 0.008 TRNA(Phe) + 0.036 TRNA(Gly) + 0.01 TRNA(His) + 0.017 TRNA(Ile) + 0.022 TRNA(Lys) + 0.025 TRNA(Leu) + 0.011 TRNA Asn C10H17O10PR2 + 0.009 TRNA(Pro) + 0.006 TRNA(Gln) + 0.012 TRNA(Arg) + 0.015 TRNA(Ser) + 0.018 TRNA(Thr) + 0.04 TRNA(Val) + 0.002 TRNA(Trp) + 0.008 TRNA(Tyr) + 0.336 capacity pm_translation + 0.336 ADP + 0.0336 capacity pm_folding + macromolecule b1478 (P39451) in the cytosol. production reaction for b1478 (µmol), no gene assigned.
- 4 macromolecule b1478 (P39451) [cytosol] + 278.404 fwd efficiency ALCD19_iso2_enzyme [cytosol] + 278.404 rev efficiency ALCD19_iso2_enzyme [cytosol] => 1.344 compartment density for c [cytosol] + 1.344 compartment density for cell [cell]. ALCD19_iso2_enzyme concentration (µmol), encoded by adhP.
- 4 macromolecule b1478 (P39451) [cytosol] + 139.836 fwd efficiency ALCD2x_iso2_enzyme [cytosol] + 139.836 rev efficiency ALCD2x_iso2_enzyme [cytosol] => 1.344 compartment density for c [cytosol] + 1.344 compartment density for cell [cell]. ALCD2x_iso2_enzyme concentration (µmol), encoded by adhP.
- 0.001 N-Formylmethionyl-tRNA + 1.131 GTP + 1.698 H2O + 0.041 L-Alanyl-tRNA(Ala) + 0.006 L-Cysteinyl-tRNA(Cys) + 0.031 L-Aspartyl-tRNA(Asp) + 0.037 L-Glutamyl-tRNA(Glu) + 0.022 L-Phenylalanyl-tRNA(Phe) + 0.041 Glycyl-tRNA(Gly) + 0.006 L-Histidyl-tRNA(His) + 0.043 L-Isoleucyl-tRNA(Ile) + 0.024 L-Lysine-tRNA (Lys) + 0.052 L-Leucyl-tRNA(Leu) + 0.017 L-Methionyl-tRNA (Met) + 0.03 L-Asparaginyl-tRNA(Asn) + 0.029 L-Prolyl-tRNA(Pro) + 0.032 L-Glutaminyl-tRNA(Gln) + 0.031 L-Arginyl-tRNA(Arg) + 0.029 L-Seryl-tRNA(Ser) + 0.029 L-Threonyl-tRNA(Thr) + 0.04 L-Valyl-tRNA(Val) + 0.007 L-Tryptophanyl-tRNA(Trp) + 0.018 L-Tyrosyl-tRNA(Tyr) + 0.001 Magnesium + 0.565 ATP => 0.018 TRNA(Met) + 0.001 L-Methionine + 0.001 Formate + 1.131 GDP + 1.696 Phosphate + 2.262 H+ + 0.041 TRNA(Ala) + 0.006 TRNA(Cys) + 0.031 TRNA(Asp) + 0.037 TRNA (Glu) + 0.022 TRNA(Phe) + 0.041 TRNA(Gly) + 0.006 TRNA(His) + 0.043 TRNA(Ile) + 0.024 TRNA(Lys) + 0.052 TRNA(Leu) + 0.03 TRNA Asn C10H17O10PR2 + 0.029 TRNA(Pro) + 0.032 TRNA(Gln) + 0.031 TRNA(Arg) + 0.029 TRNA(Ser) + 0.029 TRNA(Thr) + 0.04 TRNA(Val) + 0.007 TRNA(Trp) + 0.018 TRNA(Tyr) + 0.565 capacity pm_translation + 0.565 ADP + 0.0565 capacity pm_folding + macromolecule b1479 (P26616) in the cytosol. production reaction for b1479 (µmol), no gene assigned.
- 4 macromolecule b1479 (P26616) [cytosol] + 26.3261 fwd efficiency ME1_enzyme [cytosol] => 2.26 compartment density for c [cytosol] + 2.26 compartment density for cell [cell]. ME1_enzyme concentration (µmol), encoded by maeA.
- 0.001 N-Formylmethionyl-tRNA + 0.091 GTP + 0.138 H2O + 0.002 L-Alanyl-tRNA(Ala) + 0.002 L-Aspartyl-tRNA(Asp) + 0.002 L-Glutamyl-tRNA(Glu) + 0.003 Glycyl-tRNA(Gly) + 0.002 L-Histidyl-tRNA(His) + 0.003 L-Isoleucyl-tRNA(Ile) + 0.006 L-Lysine-tRNA (Lys) + 0.002 L-Leucyl-tRNA(Leu) + 0.001 L-Methionyl-tRNA (Met) + 0.004 L-Asparaginyl-tRNA(Asn) + 0.002 L-Prolyl-tRNA(Pro) + 0.002 L-Glutaminyl-tRNA(Gln) + 0.005 L-Arginyl-tRNA(Arg) + 0.004 L-Seryl-tRNA(Ser) + 0.002 L-Threonyl-tRNA(Thr) + 0.003 L-Valyl-tRNA(Val) + 0.045 ATP => 0.002 TRNA(Met) + 0.001 L-Methionine + 0.001 Formate + 0.091 GDP + 0.136 Phosphate + 0.182 H+ + 0.002 TRNA(Ala) + 0.002 TRNA(Asp) + 0.002 TRNA (Glu) + 0.003 TRNA(Gly) + 0.002 TRNA(His) + 0.003 TRNA(Ile) + 0.006 TRNA(Lys) + 0.002 TRNA(Leu) + 0.004 TRNA Asn C10H17O10PR2 + 0.002 TRNA(Pro) + 0.002 TRNA(Gln) + 0.005 TRNA(Arg) + 0.004 TRNA(Ser) + 0.002 TRNA(Thr) + 0.003 TRNA(Val) + 0.045 capacity pm_translation + 0.045 ADP + 0.0045 capacity pm_folding + macromolecule b1480 (P68191) in the cytosol. production reaction for b1480 (µmol), no gene assigned.
- 0.001 N-Formylmethionyl-tRNA [cytosol] + 0.617 GTP [cytosol] + 0.927 H2O [cytosol] + 0.022 L-Alanyl-tRNA(Ala) [cytosol] + 0.005 L-Cysteinyl-tRNA(Cys) [cytosol] + 0.014 L-Aspartyl-tRNA(Asp) [cytosol] + 0.018 L-Glutamyl-tRNA(Glu) [cytosol] + 0.005 L-Phenylalanyl-tRNA(Phe) [cytosol] + 0.02 Glycyl-tRNA(Gly) [cytosol] + 0.01 L-Histidyl-tRNA(His) [cytosol] + 0.021 L-Isoleucyl-tRNA(Ile) [cytosol] + 0.006 L-Lysine-tRNA (Lys) [cytosol] + 0.042 L-Leucyl-tRNA(Leu) [cytosol] + 0.007 L-Methionyl-tRNA (Met) [cytosol] + 0.008 L-Asparaginyl-tRNA(Asn) [cytosol] + 0.017 L-Prolyl-tRNA(Pro) [cytosol] + 0.021 L-Glutaminyl-tRNA(Gln) [cytosol] + 0.027 L-Arginyl-tRNA(Arg) [cytosol] + 0.02 L-Seryl-tRNA(Ser) [cytosol] + 0.015 L-Threonyl-tRNA(Thr) [cytosol] + 0.019 L-Valyl-tRNA(Val) [cytosol] + 0.005 L-Tryptophanyl-tRNA(Trp) [cytosol] + 0.006 L-Tyrosyl-tRNA(Tyr) [cytosol] + 0.308 ATP [cytosol] => 0.008 TRNA(Met) [cytosol] + 0.001 L-Methionine [cytosol] + 0.001 Formate [cytosol] + 0.617 GDP [cytosol] + 0.925 Phosphate [cytosol] + 1.234 H+ [cytosol] + 0.022 TRNA(Ala) [cytosol] + 0.005 TRNA(Cys) [cytosol] + 0.014 TRNA(Asp) [cytosol] + 0.018 TRNA (Glu) [cytosol] + 0.005 TRNA(Phe) [cytosol] + 0.02 TRNA(Gly) [cytosol] + 0.01 TRNA(His) [cytosol] + 0.021 TRNA(Ile) [cytosol] + 0.006 TRNA(Lys) [cytosol] + 0.042 TRNA(Leu) [cytosol] + 0.008 TRNA Asn C10H17O10PR2 [cytosol] + 0.017 TRNA(Pro) [cytosol] + 0.021 TRNA(Gln) [cytosol] + 0.027 TRNA(Arg) [cytosol] + 0.02 TRNA(Ser) [cytosol] + 0.015 TRNA(Thr) [cytosol] + 0.019 TRNA(Val) [cytosol] + 0.005 TRNA(Trp) [cytosol] + 0.006 TRNA(Tyr) [cytosol] + 0.308 capacity pm_translation [cytosol] + 0.308 ADP [cytosol] + 0.0308 capacity pm_folding [cytosol] + macromolecule b1483 (P77622) [inner membrane]. production reaction for b1483 (µmol), no gene assigned.
- macromolecule b1483 (P77622) [inner membrane] + macromolecule b1484 (P77268) [inner membrane] + macromolecule b1485 (P77463) [inner membrane] + macromolecule b1486 (P77308) [inner membrane] + 50 macromolecule b1487 (P76128) [inner membrane] + 39.6 fwd efficiency ALAALAabcpp_iso1_enzyme [cytosol] => 27.074 compartment density for im [inner membrane] + 27.074 compartment density for cell [cell]. ALAALAabcpp_iso1_enzyme concentration (µmol), encoded by ddpF and ddpD and ddpC and ddpB and ddpA.